Model Exported from COBRA Toolbox (sybirg/S12_gem): ectoine biosynthesis
Organism: an organism or community that the file does not name
3 reactions and 4 genes.

reaction | equation | compartment | EC | gene rule | PMID
aspartate kinase;aspartokinase | ATP + L-aspartate => ADP + L-aspartyl-4-phosphate | unknownCompartment1 | - | RPPX_RS02250 | -
aspartate semialdehyde dehydrogenase;aspartate-beta-semialdehyde dehydrogenase;aspartate-semialdehyde dehydrogenase | L-aspartate 4-semialdehyde + NADP+ + phosphate <=> L-aspartyl-4-phosphate + NADPH + H+ | unknownCompartment1 | - | RPPX_RS17190 or RPPX_RS17200 | -
diaminobutyrate aminotransferase;L-2,4-diaminobutyrate:2-ketoglutarate 4-aminotransferase;diaminobutyrate--2-oxoglutarate transaminase;diaminobutyratemdash2-oxoglutarate transaminase;diaminobutyrate-2-oxoglutarate transaminase;L-2,4-diaminobutyrate aminotransferase | 2-oxoglutarate + L-2,4-diaminobutanoate <=> L-glutamate + L-aspartate 4-semialdehyde | unknownCompartment1 | - | RPPX_RS01240 | -